A KEGG organism pathway
Organism: Xanthomonas perforans (Prokaryotes > Bacteria > other Gammaproteobacteria > Xanthomonas) (part 8 of 8)
Projected from a reference pathway through KEGG orthologs, so not all of it need apply to this organism.

## Further reactions
L-Fuculose 1-phosphate <=> Glycerone phosphate. L-Fuculose 1-phosphate <=> Glycerone phosphate + (S)-Lactaldehyde (R02262, EC 4.1.2.17). Catalysed by L-fuculose-phosphate aldolase: BJD13_17730.
L-Fucose <=> L-Fucono-1,5-lactone. L-Fucose + NAD+ <=> L-Fucono-1,5-lactone + NADH + H+ (R08926, EC 1.1.1.122). Catalysed by D-threo-aldose 1-dehydrogenase: BJD13_16275, BJD13_18080.
L-Fucono-1,5-lactone <=> L-Fuconate. L-Fucono-1,5-lactone + H2O <=> L-Fuconate (R10689, EC 3.1.1.120). Catalysed by L-fucono-1,5-lactonase: BJD13_18075.
Nitroalkane <=> Nitrite. Ethylnitronate + Oxygen + Reduced FMN <=> Acetaldehyde + Nitrite + FMN + H2O (R00025, EC 1.13.12.16). Catalysed by nitronate monooxygenase: BJD13_10185.
Peptide <=> L-Proline. Peptide + H2O <=> L-Proline + Peptide (R00135, EC 3.4.11.5). Catalysed by proline iminopeptidase: BJD13_12230.
4-Carboxy-4-hydroxy-2-oxoadipate <=> Oxaloacetate. 4-Carboxy-4-hydroxy-2-oxoadipate <=> Oxaloacetate + Pyruvate (R00350, EC 4.1.3.17). Catalysed by 4-hydroxy-4-methyl-2-oxoglutarate aldolase: BJD13_18250.
4-Hydroxy-2-oxoglutarate <=> Glyoxylate. 4-Hydroxy-2-oxoglutarate <=> Pyruvate + Glyoxylate (R00470, EC 4.1.3.42). Catalysed by 2-dehydro-3-deoxyphosphogluconate aldolase / (4S)-4-hydroxy-2-oxoglutarate aldolase: BJD13_05275.
L-Asparagine <=> L-Aspartate. L-Asparagine + H2O <=> L-Aspartate + Ammonia (R00485, EC 3.5.1.1). Catalysed by L-asparaginase: BJD13_12130; L-asparaginase / beta-aspartyl-peptidase: BJD13_15810.
L-Asparagine <=> L-Aspartate. ATP + L-Aspartate + L-Glutamine + H2O <=> AMP + Diphosphate + L-Asparagine + L-Glutamate (R00578, EC 6.3.5.4). Catalysed by asparagine synthase (glutamine-hydrolysing): BJD13_09175, asnB (BJD13_09395).
ITP <=> IMP. ITP + H2O <=> IMP + Diphosphate (R00720, EC 3.6.1.66). Catalysed by XTP/dITP diphosphohydrolase: BJD13_22160; nucleoside triphosphate diphosphatase: BJD13_23585.
ITP <=> IDP. ATP + IDP <=> ADP + ITP (R00722, EC 2.7.4.6). Catalysed by nucleoside-diphosphate kinase: BJD13_06240.
Ethanol <=> Acetaldehyde. Ethanol + NADP+ <=> Acetaldehyde + NADPH + H+ (R00746, EC 1.1.1.2). Catalysed by alcohol dehydrogenase (NADP+): BJD13_16825.
Ethanol <=> Acetaldehyde. Ethanol + NAD+ <=> Acetaldehyde + NADH + H+ (R00754, EC 1.1.1.1). Catalysed by S-(hydroxymethyl)glutathione dehydrogenase / alcohol dehydrogenase: BJD13_13050, BJD13_13445.
D-Ribose <=> D-Ribose 5-phosphate. ATP + D-Ribose <=> ADP + D-Ribose 5-phosphate (R01051, EC 2.7.1.15). Catalysed by ribokinase: BJD13_12620.
ADP-ribose <=> D-Ribose 5-phosphate. ADP-ribose + H2O <=> AMP + D-Ribose 5-phosphate (R01054, EC 3.6.1.13, 3.6.1.-). Catalysed by ADP-ribose diphosphatase: BJD13_12220; ADP compounds hydrolase: BJD13_23575.
2-Oxosuccinamate <=> Oxaloacetate. 2-Oxosuccinamate + H2O <=> Oxaloacetate + Ammonia (R00348, EC 3.5.1.3). Catalysed by omega-amidase: BJD13_04800.
5-Methylcytosine <=> Thymine. 5-Methylcytosine + H2O <=> Thymine + Ammonia (R01411, EC 3.5.4.1). Catalysed by cytosine/creatinine deaminase: BJD13_13515.
1,4-beta-D-Xylan <=> D-Xylose. D-Xylose + 1,4-beta-D-Xylan <=> 1,4-beta-D-Xylan + H2O (R01433, EC 3.2.1.37). Catalysed by xylan 1,4-beta-xylosidase: BJD13_10265, BJD13_17795, BJD13_18090, BJD13_18770.
D-Xylose <=> D-Xylulose (R01432, EC 5.3.1.5). Catalysed by xylose isomerase: BJD13_07700, BJD13_17820.
Cob(I)alamin <=> Cobamide coenzyme. ATP + Cob(I)alamin <=> Triphosphate + Cobamide coenzyme (R01492, EC 2.5.1.17). Catalysed by cob(I)alamin adenosyltransferase: BJD13_12450; cob(I)alamin adenosyltransferase: BJD13_22900.
Deoxycytidine <=> dCMP. dCMP + H2O <=> Deoxycytidine + Orthophosphate (R01664, EC 3.1.3.5, 3.1.3.89). Catalysed by 5'-nucleotidase: BJD13_08625; 5'/3'-nucleotidase: BJD13_07975; 5'-nucleotidase: BJD13_00910.
Pyridoxal <=> Pyridoxine. Pyridoxine + NADP+ <=> Pyridoxal + NADPH + H+ (R01708, EC 1.1.1.65). Catalysed by pyridoxine 4-dehydrogenase: BJD13_18440.
Pyridoxal <=> Pyridoxamine. Pyridoxamine + H2O + Oxygen <=> Pyridoxal + Ammonia + Hydrogen peroxide (R01710, EC 1.4.3.5). Catalysed by pyridoxamine 5'-phosphate oxidase: BJD13_23800.
Pyridoxal <=> Pyridoxine. Pyridoxine + Oxygen <=> Pyridoxal + Hydrogen peroxide (R01711, EC 1.4.3.5). Catalysed by pyridoxamine 5'-phosphate oxidase: BJD13_23800.
(R)-S-Lactoylglutathione <=> (R)-Lactate. (R)-S-Lactoylglutathione + H2O <=> Glutathione + (R)-Lactate (R01736, EC 3.1.2.6). Catalysed by hydroxyacylglutathione hydrolase: BJD13_11445.
2-Keto-D-gluconic acid <=> D-Gluconic acid. D-Gluconic acid + NADP+ <=> 2-Keto-D-gluconic acid + NADPH + H+ (R01739, EC 1.1.1.215). Catalysed by glyoxylate/hydroxypyruvate/2-ketogluconate reductase: BJD13_03015.
O-Acetyl-L-homoserine <=> L-Homoserine. Acetyl-CoA + L-Homoserine <=> CoA + O-Acetyl-L-homoserine (R01776, EC 2.3.1.31). Catalysed by homoserine O-acetyltransferase/O-succinyltransferase: BJD13_04745, BJD13_23700.
O-Acetyl-L-homoserine <=> L-Homocysteine. O-Acetyl-L-homoserine + Thiosulfate + Thioredoxin + H+ <=> L-Homocysteine + Sulfite + Thioredoxin disulfide + Acetate (R02026). Catalysed by cystathionine gamma-synthase: BJD13_23705.
Imidazole-4-acetaldehyde <=> Imidazole-4-acetate. Imidazole-4-acetaldehyde + NAD+ + H2O <=> Imidazole-4-acetate + NADH + H+ (R04065, EC 1.2.1.3). Catalysed by aldehyde dehydrogenase (NAD+): BJD13_12385, BJD13_17750.
N-Methylhistamine <=> Methylimidazole acetaldehyde. N-Methylhistamine + H2O + Oxygen <=> Methylimidazole acetaldehyde + Ammonia + Hydrogen peroxide (R04674, EC 1.4.3.4). Catalysed by monoamine oxidase: BJD13_22025.
Arachidonate <=> Phosphatidylcholine. Phosphatidylcholine + H2O <=> 1-Acyl-sn-glycero-3-phosphocholine + Arachidonate (R01317, EC 3.1.1.4). Catalysed by phospholipase A1/A2: BJD13_09240.
Nicotinamide-beta-riboside <=> Nicotinamide D-ribonucleotide. Nicotinamide D-ribonucleotide + H2O <=> Nicotinamide-beta-riboside + Orthophosphate (R02323, EC 3.1.3.5). Catalysed by 5'-nucleotidase: BJD13_08625; 5'/3'-nucleotidase: BJD13_07975.
Nicotinamide D-ribonucleotide <=> NAD+. NAD+ + H2O <=> AMP + Nicotinamide D-ribonucleotide (R00103, EC 3.6.1.22, 3.6.1.9). Catalysed by NAD+ diphosphatase: BJD13_14365; nucleoside triphosphate diphosphatase: BJD13_23585.
Nicotinamide D-ribonucleotide <=> NAD+. ATP + Nicotinamide D-ribonucleotide <=> Diphosphate + NAD+ (R00137, EC 2.7.7.1, 2.7.7.18). Catalysed by nicotinate-nucleotide adenylyltransferase: BJD13_02735; bifunctional NMN adenylyltransferase/nudix hydrolase: BJD13_13330.
Nicotinamide D-ribonucleotide <=> Nicotinamide. Nicotinamide D-ribonucleotide + Diphosphate <=> Nicotinamide + 5-Phospho-alpha-D-ribose 1-diphosphate (R01271, EC 2.4.2.12). Catalysed by nicotinamide phosphoribosyltransferase: BJD13_13325.
Nicotinamide D-ribonucleotide <=> Nicotinate D-ribonucleotide. Nicotinamide D-ribonucleotide + H2O <=> Nicotinate D-ribonucleotide + Ammonia (R02322, EC 3.5.1.42). Catalysed by nicotinamide-nucleotide amidase: BJD13_07915.
2-Dehydro-3-deoxy-L-rhamnonate <=> 2,4-Diketo-3-deoxy-L-fuconate. 2-Dehydro-3-deoxy-L-rhamnonate + NAD+ <=> 2,4-Diketo-3-deoxy-L-fuconate + NADH + H+ (R11339, EC 1.1.1.401). Catalysed by 2-dehydro-3-deoxy-L-rhamnonate dehydrogenase (NAD+): BJD13_06130.
2,4-Diketo-3-deoxy-L-fuconate <=> (S)-Lactate. 2,4-Diketo-3-deoxy-L-fuconate + H2O <=> (S)-Lactate + Pyruvate (R10691, EC 3.7.1.26). Catalysed by 2,4-didehydro-3-deoxy-L-rhamnonate hydrolase: BJD13_18065.
Deoxyuridine <=> dUMP. ATP + Deoxyuridine <=> ADP + dUMP (R02099, EC 2.7.1.21). Catalysed by thymidine kinase: BJD13_17550.
Deoxyuridine <=> dUMP. dUMP + H2O <=> Deoxyuridine + Orthophosphate (R02102, EC 3.1.3.5, 3.1.3.89). Catalysed by 5'-nucleotidase: BJD13_08625; 5'/3'-nucleotidase: BJD13_07975; 5'-nucleotidase: BJD13_00910.
(R)-S-Lactoylglutathione <=> Methylglyoxal. (R)-S-Lactoylglutathione <=> Glutathione + Methylglyoxal (R02530, EC 4.4.1.5). Catalysed by lactoylglutathione lyase: BJD13_21000.
beta-D-Fructose 6-phosphate <=> alpha-D-Glucose 6-phosphate. alpha-D-Glucose 6-phosphate <=> beta-D-Fructose 6-phosphate (R02740, EC 5.3.1.9). Catalysed by glucose-6-phosphate isomerase: BJD13_07640.
2-Deoxy-D-ribose 5-phosphate <=> Deoxyribose. 2-Deoxy-D-ribose 5-phosphate + ADP <=> Deoxyribose + ATP (R02750, EC 2.7.1.15). Catalysed by ribokinase: BJD13_12620.
3-Oxoacyl-[acyl-carrier protein] <=> (3R)-3-Hydroxyacyl-[acyl-carrier protein]. (3R)-3-Hydroxyacyl-[acyl-carrier protein] + NADP+ <=> 3-Oxoacyl-[acyl-carrier protein] + NADPH + H+ (R02767, EC 1.1.1.100). Catalysed by 3-oxoacyl-[acyl-carrier protein] reductase: fabG, BJD13_15015, BJD13_16685, BJD13_18605.
(3R)-3-Hydroxyacyl-[acyl-carrier protein] <=> trans-2,3-Dehydroacyl-[acyl-carrier protein]. (3R)-3-Hydroxyacyl-[acyl-carrier protein] <=> trans-2,3-Dehydroacyl-[acyl-carrier protein] + H2O (R10208, EC 4.2.1.59). Catalysed by 3-hydroxyacyl-[acyl-carrier protein] dehydratase / trans-2-decenoyl-[acyl-carrier protein] isomerase: BJD13_21040; 3-hydroxyacyl-[acyl-carrier-protein] dehydratase: BJD13_09515.
UDP-N-acetylmuramoyl-L-alanyl-gamma-D-glutamyl-L-lysine <=> UDPMurNAc(oyl-L-Ala-D-gamma-Glu-L-Lys-D-Ala-D-Ala). ATP + UDP-N-acetylmuramoyl-L-alanyl-gamma-D-glutamyl-L-lysine + D-Alanyl-D-alanine <=> ADP + Orthophosphate + UDPMurNAc(oyl-L-Ala-D-gamma-Glu-L-Lys-D-Ala-D-Ala) (R04573, EC 6.3.2.10). Catalysed by UDP-N-acetylmuramoyl-tripeptide--D-alanyl-D-alanine ligase: BJD13_12840.
UDPMurNAc(oyl-L-Ala-D-gamma-Glu-L-Lys-D-Ala-D-Ala) <=> MurAc(oyl-L-Ala-D-gamma-Glu-L-Lys-D-Ala-D-Ala)-diphospho-undecaprenol. UDPMurNAc(oyl-L-Ala-D-gamma-Glu-L-Lys-D-Ala-D-Ala) + di-trans,poly-cis-Undecaprenyl phosphate <=> UMP + MurAc(oyl-L-Ala-D-gamma-Glu-L-Lys-D-Ala-D-Ala)-diphospho-undecaprenol (R05629, EC 2.7.8.13). Catalysed by phospho-N-acetylmuramoyl-pentapeptide-transferase: BJD13_12835.
MurAc(oyl-L-Ala-D-gamma-Glu-L-Lys-D-Ala-D-Ala)-diphospho-undecaprenol <=> Undecaprenyl-diphospho-N-acetylmuramoyl-(N-acetylglucosamine)-L-alanyl-gamma-D-glutamyl-L-lysyl-D-alanyl-D-alanine. MurAc(oyl-L-Ala-D-gamma-Glu-L-Lys-D-Ala-D-Ala)-diphospho-undecaprenol + UDP-N-acetyl-alpha-D-glucosamine <=> Undecaprenyl-diphospho-N-acetylmuramoyl-(N-acetylglucosamine)-L-alanyl-gamma-D-glutamyl-L-lysyl-D-alanyl-D-alanine + UDP (R05662, EC 2.4.1.227). Catalysed by UDP-N-acetylglucosamine--N-acetylmuramyl-(pentapeptide) pyrophosphoryl-undecaprenol N-acetylglucosamine transferase: BJD13_12825.
XTP <=> Xanthosine 5'-phosphate. XTP + H2O <=> Xanthosine 5'-phosphate + Diphosphate (R02720, EC 3.6.1.66). Catalysed by XTP/dITP diphosphohydrolase: BJD13_22160.
5-Hydroxyindoleacetaldehyde <=> Serotonin. Serotonin + H2O + Oxygen <=> 5-Hydroxyindoleacetaldehyde + Ammonia + Hydrogen peroxide (R02908, EC 1.4.3.4). Catalysed by monoamine oxidase: BJD13_22025.
Pantetheine <=> Pantetheine 4'-phosphate. ATP + Pantetheine <=> ADP + Pantetheine 4'-phosphate (R02971, EC 2.7.1.33). Catalysed by type III pantothenate kinase: BJD13_18975.
UDP-N-acetylmuramoyl-L-alanine <=> UDP-N-acetylmuramate. ATP + UDP-N-acetylmuramate + L-Alanine <=> ADP + Orthophosphate + UDP-N-acetylmuramoyl-L-alanine (R03193, EC 6.3.2.8). Catalysed by UDP-N-acetylmuramate--alanine ligase: BJD13_12820.
O-Acetyl-L-homoserine <=> L-Cystathionine. O-Acetyl-L-homoserine + L-Cysteine <=> L-Cystathionine + Acetate (R03217, EC 2.5.1.48). Catalysed by cystathionine gamma-synthase: BJD13_23705.
4-Trimethylammoniobutanal <=> 4-Trimethylammoniobutanoate. 4-Trimethylammoniobutanal + NAD+ + H2O <=> 4-Trimethylammoniobutanoate + NADH + H+ (R03283, EC 1.2.1.3). Catalysed by aldehyde dehydrogenase (NAD+): BJD13_12385, BJD13_17750.
2-Carboxy-2,5-dihydro-5-oxofuran-2-acetate <=> 3-Carboxy-cis,cis-muconate (R03307, EC 5.5.1.2). Catalysed by 3-carboxy-cis,cis-muconate cycloisomerase: BJD13_15100.
3-Carboxy-cis,cis-muconate <=> 3,4-Dihydroxybenzoate. 3,4-Dihydroxybenzoate + Oxygen <=> 3-Carboxy-cis,cis-muconate (R01631, EC 1.13.11.3). Catalysed by protocatechuate 3,4-dioxygenase, alpha subunit: BJD13_15105; protocatechuate 3,4-dioxygenase, beta subunit: BJD13_15110.
2-Carboxy-2,5-dihydro-5-oxofuran-2-acetate <=> 2-Oxo-2,3-dihydrofuran-5-acetate. 2-Carboxy-2,5-dihydro-5-oxofuran-2-acetate <=> 2-Oxo-2,3-dihydrofuran-5-acetate + CO2 (R03470, EC 4.1.1.44). Catalysed by 4-carboxymuconolactone decarboxylase: BJD13_01145, BJD13_01285, BJD13_15090.
3'-AMP <=> Adenosine. 3'-AMP + H2O <=> Adenosine + Orthophosphate (R01562, EC 3.1.3.6). Catalysed by 5'/3'-nucleotidase: BJD13_07975.
3'-UMP <=> Uridine. 3'-UMP + H2O <=> Uridine + Orthophosphate (R01877, EC 3.1.3.6). Catalysed by 5'/3'-nucleotidase: BJD13_07975.
Carbamate <=> Carbamoyl phosphate. ATP + Carbamate <=> ADP + Carbamoyl phosphate (R01395, EC 6.3.5.5). Catalysed by carbamoyl-phosphate synthase large subunit: BJD13_07030; carbamoyl-phosphate synthase small subunit: BJD13_07040.
D-Allose 6-phosphate <=> D-Allulose 6-phosphate (R09030, EC 5.3.1.6). Catalysed by ribose 5-phosphate isomerase B: BJD13_16220.
L-Selenocysteine <=> L-Alanine + Hydrogen selenide. L-Selenocysteine + Reduced acceptor <=> Hydrogen selenide + L-Alanine + Acceptor (R03599, EC 4.4.1.16). Catalysed by cysteine desulfurase / selenocysteine lyase: BJD13_01950.
Linoleate <=> Phosphatidylcholine. Phosphatidylcholine + H2O <=> 1-Acyl-sn-glycero-3-phosphocholine + Linoleate (R07064, EC 3.1.1.4). Catalysed by phospholipase A1/A2: BJD13_09240.
Glutaminyl-tRNA <=> L-Glutamine. ATP + L-Glutamine + tRNA(Gln) <=> AMP + Diphosphate + Glutaminyl-tRNA (R03652, EC 6.1.1.18). Catalysed by glutaminyl-tRNA synthetase: BJD13_12310.
2-Dehydro-3-deoxy-L-fuconate <=> L-Fuconate. L-Fuconate <=> 2-Dehydro-3-deoxy-L-fuconate + H2O (R03688, EC 4.2.1.68). Catalysed by L-fuconate dehydratase: BJD13_18055.
Aminoacetone <=> Methylglyoxal. Aminoacetone + H2O + Oxygen <=> Methylglyoxal + Ammonia + Hydrogen peroxide (R02529, EC 1.4.3.4). Catalysed by monoamine oxidase: BJD13_22025.
Phylloquinone <=> Phylloquinol. Phylloquinone + NADH + H+ <=> Phylloquinol + NAD+ (R03816, EC 1.6.5.2). Catalysed by NAD(P)H dehydrogenase (quinone): BJD13_16670; NAD(P)H dehydrogenase (quinone): BJD13_12115, BJD13_20610; NAD(P)H dehydrogenase (quinone): BJD13_15325.
Glutaminyl-tRNA <=> L-Glutamyl-tRNA(Gln). Glutaminyl-tRNA + L-Glutamate + Orthophosphate + ADP <=> L-Glutamyl-tRNA(Gln) + L-Glutamine + ATP + H2O (R03905, EC 6.3.5.7). Catalysed by aspartyl-tRNA(Asn)/glutamyl-tRNA(Gln) amidotransferase subunit A: BJD13_15500.
3'-CMP <=> Cytidine. 3'-CMP + H2O <=> Cytidine + Orthophosphate (R02370, EC 3.1.3.6). Catalysed by 5'/3'-nucleotidase: BJD13_07975.
2-Hydroxyglutarate <=> 2-Hydroxyglutaryl-CoA. Acetyl-CoA + 2-Hydroxyglutarate <=> Acetate + 2-Hydroxyglutaryl-CoA (R04000, EC 2.8.3.12). Catalysed by glutaconate CoA-transferase, subunit A: BJD13_15125; glutaconate CoA-transferase, subunit B: BJD13_15120.
3-Hydroxyisovaleryl-CoA <=> 3-Methylcrotonyl-CoA. 3-Hydroxyisovaleryl-CoA <=> 3-Methylcrotonyl-CoA + H2O (R04137, EC 4.2.1.17). Catalysed by 3-hydroxyacyl-CoA dehydrogenase / enoyl-CoA hydratase / 3-hydroxybutyryl-CoA epimerase: BJD13_10020.
Globoside <=> alpha-D-Galactosyl-(1->4)-beta-D-galactosyl-(1->4)-beta-D-glucosyl-(1<->1)-ceramide. alpha-D-Galactosyl-(1->4)-beta-D-galactosyl-(1->4)-beta-D-glucosyl-(1<->1)-ceramide + N-Acetyl-D-galactosamine <=> Globoside + H2O (R04184, EC 3.2.1.52). Catalysed by hexosaminidase: BJD13_23540.
(2S,3S)-3-Hydroxy-2-methylbutanoyl-CoA <=> 2-Methylacetoacetyl-CoA. (2S,3S)-3-Hydroxy-2-methylbutanoyl-CoA + NAD+ <=> 2-Methylacetoacetyl-CoA + NADH + H+ (R04203, EC 1.1.1.35). Catalysed by 3-hydroxyacyl-CoA dehydrogenase / enoyl-CoA hydratase / 3-hydroxybutyryl-CoA epimerase: BJD13_10020.
(2S,3S)-3-Hydroxy-2-methylbutanoyl-CoA <=> 2-Methylbut-2-enoyl-CoA. (2S,3S)-3-Hydroxy-2-methylbutanoyl-CoA <=> 2-Methylbut-2-enoyl-CoA + H2O (R04204, EC 4.2.1.17). Catalysed by 3-hydroxyacyl-CoA dehydrogenase / enoyl-CoA hydratase / 3-hydroxybutyryl-CoA epimerase: BJD13_10020.
(1E)-4-Oxobut-1-ene-1,2,4-tricarboxylate <=> (1E,3E)-4-Hydroxybuta-1,3-diene-1,2,4-tricarboxylate (R07839, EC 5.3.2.8). Catalysed by 4-oxalomesaconate tautomerase: BJD13_18245.
O-1-Alk-1-enyl-2-acyl-sn-glycero-3-phosphoethanolamine <=> 1-Alkenyl-2-acylglycerol. O-1-Alk-1-enyl-2-acyl-sn-glycero-3-phosphoethanolamine + H2O <=> 1-Alkenyl-2-acylglycerol + Ethanolamine phosphate (R07381, EC 3.1.4.3). Catalysed by phospholipase C: BJD13_11640, BJD13_23065.
4-Carboxy-4-hydroxy-2-oxoadipate <=> (1E)-4-Oxobut-1-ene-1,2,4-tricarboxylate. 4-Carboxy-4-hydroxy-2-oxoadipate <=> (1E)-4-Oxobut-1-ene-1,2,4-tricarboxylate + H2O (R04478, EC 4.2.1.83). Catalysed by 4-oxalmesaconate hydratase: BJD13_18235.
N-Acetyl-D-galactosaminyl-(N-acetylneuraminyl)-D-galactosyl-D-glucosylceramide <=> GM3. N-Acetyl-D-galactosaminyl-(N-acetylneuraminyl)-D-galactosyl-D-glucosylceramide + H2O <=> GM3 + N-Acetyl-D-galactosamine (R04586, EC 3.2.1.52). Catalysed by hexosaminidase: BJD13_23540.
Phenylpropanoate <=> cis-3-(Carboxy-ethyl)-3,5-cyclo-hexadiene-1,2-diol. Phenylpropanoate + Oxygen + NADH + H+ <=> cis-3-(Carboxy-ethyl)-3,5-cyclo-hexadiene-1,2-diol + NAD+ (R06782, EC 1.14.12.19). Catalysed by 3-phenylpropionate/trans-cinnamate dioxygenase ferredoxin reductase component: BJD13_05020; 3-phenylpropionate/trans-cinnamate dioxygenase ferredoxin component: BJD13_01940.
5-Hydroxyindoleacetaldehyde <=> 5-Hydroxyindoleacetate. 5-Hydroxyindoleacetaldehyde + NAD+ + H2O <=> 5-Hydroxyindoleacetate + H+ + NADH (R04903, EC 1.2.1.3). Catalysed by aldehyde dehydrogenase (NAD+): BJD13_12385, BJD13_17750.
5-Hydroxykynurenamine <=> 4,6-Dihydroxyquinoline. 5-Hydroxykynurenamine + H2O + Oxygen <=> 4,6-Dihydroxyquinoline + Ammonia + Hydrogen peroxide + H2O (R04908, EC 1.4.3.4). Catalysed by monoamine oxidase: BJD13_22025.
Se-Methyl-L-selenocysteine <=> Methaneselenol. Se-Methyl-L-selenocysteine + H2O <=> Pyruvate + Ammonia + Methaneselenol (R09366, EC 4.4.1.1). Catalysed by cystathionine gamma-lyase: BJD13_21130.
L-Selenocysteine <=> L-Selenocystathionine. O-Phosphorylhomoserine + L-Selenocysteine <=> L-Selenocystathionine + Orthophosphate (R04944, EC 2.5.1.48). Catalysed by cystathionine gamma-synthase: BJD13_23705.
Selenohomocysteine <=> L-Selenomethionine. Selenohomocysteine + 5-Methyltetrahydropteroyltri-L-glutamate <=> L-Selenomethionine + Tetrahydropteroyltri-L-glutamate (R09365, EC 2.1.1.13, 2.1.1.14). Catalysed by 5-methyltetrahydrofolate--homocysteine methyltransferase: BJD13_08825, BJD13_08830; 5-methyltetrahydropteroyltriglutamate--homocysteine methyltransferase: BJD13_15345.
L-Selenomethionine <=> Methaneselenol. L-Selenomethionine + H2O <=> Methaneselenol + Ammonia + 2-Oxobutanoate (R04770, EC 4.4.1.1). Catalysed by cystathionine gamma-lyase: BJD13_21130.
L-Selenomethionine <=> Selenomethionyl-tRNA(Met). ATP + L-Selenomethionine + tRNA(Met) <=> AMP + Diphosphate + Selenomethionyl-tRNA(Met) (R04773, EC 6.1.1.10). Catalysed by methionyl-tRNA synthetase: BJD13_09645.
L-Selenocysteine <=> L-Selenocystathionine. O-Succinyl-L-homoserine + L-Selenocysteine <=> L-Selenocystathionine + Succinate (R04946, EC 2.5.1.48). Catalysed by cystathionine gamma-synthase: BJD13_23705.
GA2 <=> Lactosylceramide. GA2 + H2O <=> Lactosylceramide + N-Acetyl-D-galactosamine (R03492, EC 3.2.1.52). Catalysed by hexosaminidase: BJD13_23540.
Guanosine 3'-phosphate <=> Guanosine. Guanosine 3'-phosphate + H2O <=> Guanosine + Orthophosphate (R02148, EC 3.1.3.6). Catalysed by 5'/3'-nucleotidase: BJD13_07975.
trans-3-Chloroacrylic acid <=> trans-3-Chloroallyl aldehyde. trans-3-Chloroallyl aldehyde + H2O <=> trans-3-Chloroacrylic acid + 2 H+ (R05237, EC 1.2.1.3). Catalysed by aldehyde dehydrogenase (NAD+): BJD13_12385, BJD13_17750.
trans-3-Chloroallyl aldehyde <=> trans-3-Chloro-2-propene-1-ol. trans-3-Chloro-2-propene-1-ol + NAD+ <=> trans-3-Chloroallyl aldehyde + NADH + H+ (R05233, EC 1.1.1.1). Catalysed by S-(hydroxymethyl)glutathione dehydrogenase / alcohol dehydrogenase: BJD13_13050, BJD13_13445.
cis-3-Chloroacrylic acid <=> cis-3-Chloroallyl aldehyde. cis-3-Chloroallyl aldehyde + H2O <=> cis-3-Chloroacrylic acid + 2 H+ (R05238, EC 1.2.1.3). Catalysed by aldehyde dehydrogenase (NAD+): BJD13_12385, BJD13_17750.
cis-3-Chloroallyl aldehyde <=> cis-3-Chloro-2-propene-1-ol. cis-3-Chloro-2-propene-1-ol + NAD+ <=> cis-3-Chloroallyl aldehyde + NADH + H+ (R05234, EC 1.1.1.1). Catalysed by S-(hydroxymethyl)glutathione dehydrogenase / alcohol dehydrogenase: BJD13_13050, BJD13_13445.
Chloroacetic acid <=> Chloroacetaldehyde. Chloroacetaldehyde + NAD+ + H2O <=> Chloroacetic acid + NADH + H+ (R05286, EC 1.2.1.3). Catalysed by aldehyde dehydrogenase (NAD+): BJD13_12385, BJD13_17750.
cis-2-Chloro-4-carboxymethylenebut-2-en-1,4-olide <=> 2-Chloromaleylacetate. cis-2-Chloro-4-carboxymethylenebut-2-en-1,4-olide + H2O <=> 2-Chloromaleylacetate (R05511, EC 3.1.1.45). Catalysed by carboxymethylenebutenolidase: BJD13_02955.
L-Allothreonine <=> Glycine. L-Allothreonine <=> Glycine + Acetaldehyde (R06171, EC 4.1.2.48). Catalysed by threonine aldolase: BJD13_14495.
1-(1-Alkenyl)-sn-glycero-3-phosphoethanolamine <=> O-1-Alk-1-enyl-2-acyl-sn-glycero-3-phosphoethanolamine. O-1-Alk-1-enyl-2-acyl-sn-glycero-3-phosphoethanolamine + H2O <=> 1-(1-Alkenyl)-sn-glycero-3-phosphoethanolamine + Carboxylate (R07379, EC 3.1.1.4). Catalysed by phospholipase A1/A2: BJD13_09240.
4-Fluoromuconolactone <=> 2-Maleylacetate. 4-Fluoromuconolactone + H2O <=> 2-Maleylacetate + Hydrofluoric acid (R08121, EC 3.1.1.45). Catalysed by carboxymethylenebutenolidase: BJD13_02955.
Linamarin <=> Acetone cyanohydrin. Linamarin + H2O <=> Acetone cyanohydrin + beta-D-Glucose (R10040, EC 3.2.1.21). Catalysed by beta-glucosidase: BJD13_07615, BJD13_09320, BJD13_17790, BJD13_19605, BJD13_23530.
2-Dehydro-3-deoxy-L-fuconate <=> 2,4-Diketo-3-deoxy-L-fuconate. 2-Dehydro-3-deoxy-L-fuconate + NAD+ <=> 2,4-Diketo-3-deoxy-L-fuconate + NADH + H+ (R10690, EC 1.1.1.434). Catalysed by 2-dehydro-3-deoxy-L-fuconate 4-dehydrogenase: BJD13_18070.
(S)-2-Aminobutanoate <=> 2-Oxobutanoate. (S)-2-Aminobutanoate + 2-Oxoglutarate <=> 2-Oxobutanoate + L-Glutamate (R10991, EC 2.6.1.42). Catalysed by branched-chain amino acid aminotransferase: BJD13_12155.
(S)-2-Aminobutanoate <=> gamma-L-Glutamyl-L-2-aminobutyrate. ATP + L-Glutamate + (S)-2-Aminobutanoate <=> ADP + Orthophosphate + gamma-L-Glutamyl-L-2-aminobutyrate (R10993, EC 6.3.2.2). Catalysed by glutamate---cysteine ligase: BJD13_13080.
gamma-L-Glutamyl-L-2-aminobutyrate <=> Ophthalmate. ATP + gamma-L-Glutamyl-L-2-aminobutyrate + Glycine <=> ADP + Orthophosphate + Ophthalmate (R10994, EC 6.3.2.3). Catalysed by glutathione synthase: BJD13_23400.
Oxamate <=> Oxalate. Oxamate + H2O <=> Oxalate + Ammonia (R11617, EC 3.5.1.126). Catalysed by oxamate amidohydrolase: BJD13_15505.
H. pylori KDO2-lipid IVA <=> Stearoyl-KDO2-lipid IVA. Octadecanoyl-[acyl-carrier protein] + H. pylori KDO2-lipid IVA <=> Stearoyl-KDO2-lipid IVA + Acyl-carrier protein (R12193, EC 2.3.1.-). Catalysed by Kdo2-lipid IVA lauroyltransferase/acyltransferase: BJD13_19985, BJD13_21820.
UDP-N-acetylmuramoyl-L-alanine <=> UDP-N-acetyl-alpha-D-muramoyl-L-alanyl-L-glutamate. ATP + UDP-N-acetylmuramoyl-L-alanine + L-Glutamate <=> ADP + Orthophosphate + UDP-N-acetyl-alpha-D-muramoyl-L-alanyl-L-glutamate (R12272, EC 6.3.2.53). Catalysed by UDP-N-acetylmuramoyl-L-alanine---L-glutamate ligase: BJD13_02105.
UDP-N-acetyl-alpha-D-muramoyl-L-alanyl-L-glutamate <=> UDP-N-acetylmuramoyl-L-alanyl-D-glutamate. ATP + UDP-N-acetyl-alpha-D-muramoyl-L-alanyl-L-glutamate + H2O <=> AMP + Diphosphate + UDP-N-acetylmuramoyl-L-alanyl-D-glutamate (R12271, EC 5.1.1.23). Catalysed by UDP-N-acetyl-alpha-D-muramoyl-L-alanyl-L-glutamate epimerase: BJD13_02100.
Daidzin <=> Daidzein. Daidzin + H2O <=> Daidzein + beta-D-Glucose (R13051, EC 3.2.1.21). Catalysed by beta-glucosidase: BJD13_07615, BJD13_09320, BJD13_17790, BJD13_19605, BJD13_23530.
Acyl-[acyl-carrier protein] + Malonyl-[acyl-carrier protein] <=> 3-Oxoacyl-[acyl-carrier protein] + CO2 + Acyl-carrier protein (R02768, EC 2.3.1.179, 2.3.1.41). Catalysed by 3-oxoacyl-[acyl-carrier-protein] synthase I: BJD13_18635, BJD13_21035; 3-oxoacyl-[acyl-carrier-protein] synthase II: BJD13_11080.

## Other genes on the map
BJD13_04245: ubiquinol-cytochrome c reductase iron-sulfur subunit [K00411; EC 7.1.1.8]
BJD13_04250: cytochrome b [K00412]
BJD13_04255: cytochrome c1 [K00413]
BJD13_04715: cyd operon protein YbgT [K00424; EC 7.1.1.7]
BJD13_09685: delta 9 acyl-lipid fatty acid desaturase [K00507; EC 1.14.19.1]
BJD13_16170: acyl-CoA desaturase [K00507; EC 1.14.19.1]
BJD13_20885: F0F1 ATP synthase subunit A [K02108]
BJD13_20895: F0F1 ATP synthase subunit B [K02109]
BJD13_20890: ATP F0F1 synthase subunit C [K02110]
BJD13_20905: F0F1 ATP synthase subunit alpha [K02111; EC 7.1.2.2, 7.2.2.1]
BJD13_20915: F0F1 ATP synthase subunit beta [K02112; EC 7.1.2.2, 7.2.2.1]
BJD13_20900: F0F1 ATP synthase subunit delta [K02113]
BJD13_20920: F0F1 ATP synthase subunit epsilon [K02114]
BJD13_20910: F0F1 ATP synthase subunit gamma [K02115]
BJD13_19525: cytochrome c oxidase assembly protein [K02258]
BJD13_19520: cytochrome c oxidase subunit I [K02274; EC 7.1.1.9]
BJD13_19515: cytochrome c oxidase subunit II [K02275; EC 7.1.1.9]
BJD13_19530: cytochrome c oxidase subunit 3 [K02276; EC 7.1.1.9]
BJD13_10340: cytochrome o ubiquinol oxidase subunit III [K02299]
BJD13_10335: cytochrome o ubiquinol oxidase subunit IV [K02300]
BJD13_19945: polymerase [K02847; EC 2.4.99.26]
BJD13_12850: cell division protein [K03587; EC 3.4.16.4]
BJD13_23665: monofunctional biosynthetic peptidoglycan transglycosylase [K03814; EC 2.4.99.28]
BJD13_15130: Rieske (2Fe-2S) protein [K03862; EC 1.14.13.82]
BJD13_19815: FAD-dependent oxidoreductase [K03885; EC 1.6.5.9]
BJD13_23350: penicillin-binding protein 1B [K05365; EC 2.4.99.28, 3.4.16.4]
BJD13_22225: peptidase [K05366; EC 2.4.99.28, 3.4.16.4]
BJD13_10975: penicillin-binding protein 1C [K05367; EC 2.4.99.28]
BJD13_13410: penicillin-binding protein 2 [K05515; EC 3.4.16.4]
BJD13_13375: serine-type D-Ala-D-Ala carboxypeptidase [K07258; EC 3.4.16.4]
BJD13_10490: peptidase [K07260; EC 3.4.17.14]
BJD13_08190: cytochrome C [K08738]
BJD13_19270: acyl-CoA desaturase [K22769; EC 1.14.19.-]
BJD13_19265: hypothetical protein [K22770]

This pathway is Metabolic pathways - Xanthomonas perforans.
KEGG pathway xpe01100

## Modules complete in this genome
Valine/isoleucine biosynthesis, pyruvate => valine / 2-oxobutanoate => isoleucine (M00019)
Shikimate pathway, phosphoenolpyruvate + erythrose-4P => chorismate (M00022)
Tryptophan biosynthesis, chorismate => tryptophan (M00023)
Phenylalanine biosynthesis, chorismate => phenylpyruvate => phenylalanine (M00024)
Tyrosine biosynthesis, chorismate => HPP => tyrosine (M00025)
Tetrahydrofolate biosynthesis, GTP => THF (M00126)
Histidine biosynthesis, PRPP => histidine (M00026)
Ornithine biosynthesis, glutamate => ornithine (M00028)
Methionine degradation (M00035)
De novo purine biosynthesis, PRPP + glutamine => IMP (M00048)
Adenine ribonucleotide biosynthesis, IMP => ADP,ATP (M00049)
Guanine ribonucleotide biosynthesis, IMP => GDP,GTP (M00050)
Pyrimidine ribonucleotide biosynthesis, UMP => UDP/UTP,CDP/CTP (M00052)
Deoxyribonucleotide biosynthesis, ADP/GDP/CDP/UDP => dATP/dGTP/dCTP/dUTP (M00053)
Methionine salvage pathway (M00034)
Leucine degradation, leucine => acetoacetate + acetyl-CoA (M00036)
beta-Oxidation, acyl-CoA synthesis (M00086)
Glucuronate degradation, glucuronate => pyruvate + glyceraldehyde-3P (M00061)
CMP-KDO biosynthesis, ribulose-5P => CMP-KDO (M00063)
Cytochrome bd ubiquinol oxidase (M00153)
Cysteine biosynthesis, homocysteine + serine => cysteine (M00338)
Tyrosine degradation, tyrosine => homogentisate (M00044)
Histidine degradation, histidine => N-formiminoglutamate => glutamate (M00045)
NADH:quinone oxidoreductase, prokaryotes (M00144)
Succinate dehydrogenase, prokaryotes (M00149)
Citrate cycle, first carbon oxidation, oxaloacetate => 2-oxoglutarate (M00010)
Citrate cycle, second carbon oxidation, 2-oxoglutarate => oxaloacetate (M00011)
Glyoxylate cycle (M00012)
Glycolysis, core module involving three-carbon compounds (M00002)
Pentose phosphate pathway (Pentose phosphate cycle) (M00004)
PRPP biosynthesis, ribose-5P => PRPP (M00005)
Pentose phosphate pathway, oxidative phase, glucose-6P => ribulose-5P (M00006)
Glycolysis (Embden-Meyerhof pathway), glucose => pyruvate (M00001)
Glutathione biosynthesis, glutamate => glutathione (M00118)
Pantothenate biosynthesis, valine/L-aspartate => pantothenate (M00119)
Pentose phosphate pathway, non-oxidative phase, fructose-6P => ribose-5P (M00007)
Entner-Doudoroff pathway, glucose-6P => glyceraldehyde-3P + pyruvate (M00008)
Citrate cycle (TCA cycle, Krebs cycle) (M00009)
Proline biosynthesis, glutamate => proline (M00015)
Lysine biosynthesis, succinyl-DAP pathway, aspartate => lysine (M00016)
Threonine biosynthesis, aspartate => homoserine => threonine (M00018)
Coenzyme A biosynthesis, pantothenate => CoA (M00120)
Heme biosynthesis, plants and bacteria, glutamate => heme (M00121)
Cobalamin biosynthesis, cobyrinate a,c-diamide => cobalamin (M00122)
Biotin biosynthesis, pimeloyl-ACP/CoA => biotin (M00123)
Assimilatory sulfate reduction, sulfate => H2S (M00176)
Cytochrome bc1 complex respiratory unit (M00151)
Cytochrome c oxidase, prokaryotes (M00155)
UDP-Glc biosynthesis, Glc => UDP-Glc (M00549)
Galactonate degradation, De Ley-Doudoroff pathway, galactonate => glycerate-3P (M00552)
Betaine biosynthesis, choline => betaine (M00555)
Glycine cleavage system (M00621)
Cytochrome o ubiquinol oxidase (M00417)
Assimilatory nitrate reduction, nitrate => ammonia (M00531)
Isoleucine biosynthesis, threonine => 2-oxobutanoate => isoleucine (M00570)
F-type ATPase, prokaryotes and chloroplasts (M00157)
Leucine biosynthesis, 2-oxoisovalerate => 2-oxoisocaproate (M00432)
Fatty acid biosynthesis, initiation (M00082)
Fatty acid biosynthesis, elongation (M00083)
CAM (Crassulacean acid metabolism), dark (M00168)
Pyruvate oxidation, pyruvate => acetyl-CoA (M00307)
beta-Oxidation (M00087)
Phosphatidylethanolamine (PE) biosynthesis, PA => PS => PE (M00093)
Siroheme biosynthesis, glutamyl-tRNA => siroheme (M00846)
dTDP-L-Rha biosynthesis, Glc-1P => dTDP-L-Rha (M00793)
Arginine biosynthesis, glutamate => acetylcitrulline => arginine (M00845)
Lipoic acid biosynthesis, plants and bacteria, octanoyl-ACP => dihydrolipoyl-E2/H (M00881)
Molybdenum cofactor biosynthesis, GTP => molybdenum cofactor (M00880)
Pyrimidine deoxyribonucleotide biosynthesis, UDP => dTTP (M00938)
Hydroxyproline degradation, trans-4-hydroxy-L-proline => 2-oxoglutarate (M00948)
Proline degradation, proline => glutamate (M00970)
UDP-GlcNAc biosynthesis, prokaryotes, Fru-6P => UDP-GlcNAc (M00909)
Adenine ribonucleotide degradation, AMP => Urate (M00958)
UDP-MurNAc biosynthesis, Fru-6P => UDP-MurNAc (M00995)
PreQ1 biosynthesis, GTP => 7-Aminomethyl-7-deazaguanine (M00988)
UDP-GlcA/GalA biosynthesis, UDP-Glc => UDP-GlcA => UDP-GalA (M00999)
UDP-MurNAc biosynthesis, anhMurNAc => UDP-MurNAc (M00996)
UDP-Galf biosynthesis, UDP-Glc => UDP-Galf (M01004)
Methylcitrate cycle (M00982)
GDP-Man biosynthesis, Fru-6P => GDP-Man (M01000)

## Related pathways
Glycolysis / Gluconeogenesis; Citrate cycle (TCA cycle); Pentose phosphate pathway; Pentose and glucuronate interconversions; Fructose and mannose metabolism; Galactose metabolism; Ascorbate and aldarate metabolism; Fatty acid biosynthesis; Fatty acid degradation; Ubiquinone and other terpenoid-quinone biosynthesis; Oxidative phosphorylation; Arginine biosynthesis; Purine metabolism; Pyrimidine metabolism; Alanine, aspartate and glutamate metabolism; Glycine, serine and threonine metabolism; Monobactam biosynthesis; Cysteine and methionine metabolism; Valine, leucine and isoleucine degradation; Valine, leucine and isoleucine biosynthesis; Lysine biosynthesis; Lysine degradation; Penicillin and cephalosporin biosynthesis; Arginine and proline metabolism; Carbapenem biosynthesis; Histidine metabolism; Tyrosine metabolism; Phenylalanine metabolism; Chlorocyclohexane and chlorobenzene degradation; Benzoate degradation; Fluorobenzoate degradation; Tryptophan metabolism; Phenylalanine, tyrosine and tryptophan biosynthesis; Novobiocin biosynthesis; beta-Alanine metabolism; Taurine and hypotaurine metabolism; Selenocompound metabolism; Cyanoamino acid metabolism; D-Amino acid metabolism; Glutathione metabolism; Starch and sucrose metabolism; Other glycan degradation; Amino sugar and nucleotide sugar metabolism; Streptomycin biosynthesis; Polyketide sugar unit biosynthesis; Acarbose and validamycin biosynthesis; Lipopolysaccharide biosynthesis; O-Antigen nucleotide sugar biosynthesis; Exopolysaccharide biosynthesis; Peptidoglycan biosynthesis; Teichoic acid biosynthesis; Glycerolipid metabolism; Inositol phosphate metabolism; Glycerophospholipid metabolism; Ether lipid metabolism; alpha-Linolenic acid metabolism; Sphingolipid metabolism; Pyruvate metabolism; Dioxin degradation; Xylene degradation; Toluene degradation; Chloroalkane and chloroalkene degradation; Naphthalene degradation; Aminobenzoate degradation; Glyoxylate and dicarboxylate metabolism; Nitrotoluene degradation; Propanoate metabolism; Styrene degradation; Butanoate metabolism; C5-Branched dibasic acid metabolism; One carbon pool by folate; Methane metabolism; Carbon fixation by Calvin cycle; Other carbon fixation pathways; Thiamine metabolism; Riboflavin metabolism; Vitamin B6 metabolism; Nicotinate and nicotinamide metabolism; Pantothenate and CoA biosynthesis; Biotin metabolism; Lipoic acid metabolism; Folate biosynthesis; Porphyrin metabolism; Terpenoid backbone biosynthesis; Pinene, camphor and geraniol degradation; Nitrogen metabolism; Sulfur metabolism; Caprolactam degradation; Degradation of flavonoids; Biosynthesis of various alkaloids; Biosynthesis of various plant secondary metabolites; Biosynthesis of unsaturated fatty acids; Biosynthesis of siderophore group nonribosomal peptides
